Cardiolipin Biosynthesis CL(18:0/22:5(7Z,10Z,13Z,16Z,19Z)/22:5(7Z,10Z,13Z,16Z,19Z)/18:1(9Z)) (SMP0028370, PW029247)

Organism: Homo sapiens
Category: Metabolic

Summary:
Cardiolipin (CL) is an important component of the inner mitochondrial membrane where it constitutes about 20% of the total lipid composition. It is essential for the optimal function of numerous enzymes that are involved in mitochondrial energy metabolism. (Wikipedia) Cardiolipin biosynthesis occurs mainly in the mitochondria, but there also exists an alternative synthesis route for CDP-diacylglycerol that takes place in the endoplasmic reticulum. This second route may supplement this pathway. All membrane-localized enzymes are coloured dark green in the image. First, dihydroxyacetone phosphate (or glycerone phosphate) from glycolysis is used by the cytosolic enzyme glycerol-3-phosphate dehydrogenase [NAD(+)] to synthesize sn-glycerol 3-phosphate. Second, the mitochondrial outer membrane enzyme glycerol-3-phosphate acyltransferase esterifies an acyl-group to the sn-1 position of sn-glycerol 3-phosphate to form 1-acyl-sn-glycerol 3-phosphate (lysophosphatidic acid or LPA). Third, the enzyme 1-acyl-sn-glycerol-3-phosphate acyltransferase converts LPA into phosphatidic acid (PA or 1,2-diacyl-sn-glycerol 3-phosphate) by esterifying an acyl-group to the sn-2 position of the glycerol backbone. PA is then transferred to the inner mitochondrial membrane to continue cardiolipin synthesis. Fourth, magnesium-dependent phosphatidate cytidylyltransferase catalyzes the conversion of PA into CDP-diacylglycerol. Fifth, CDP-diacylglycerol--glycerol-3-phosphate 3-phosphatidyltransferase synthesizes phosphatidylglycerophosphate (PGP). Sixth, phosphatidylglycerophosphatase and protein-tyrosine phosphatase dephosphorylates PGP to form phosphatidylglycerol (PG). Last, cardiolipin synthase catalyzes the synthesis of cardiolipin by transferring a phosphatidyl group from a second CDP-diacylglycerol to PG. It requires a divalent metal cation cofactor.

Proteins:
Phosphatidate cytidylyltransferase 2 (CDS2, O95674); Cardiolipin synthase (CRLS1, Q9UJA2); CDP-diacylglycerol--glycerol-3-phosphate 3-phosphatidyltransferase, mitochondrial (PGS1, Q32NB8); Glycerol-3-phosphate acyltransferase 1, mitochondrial (GPAM, Q9HCL2); Glycerol-3-phosphate dehydrogenase [NAD(+)], cytoplasmic (GPD1, P21695); Phosphatidylglycerophosphatase and protein-tyrosine phosphatase 1 (PTPMT1, Q8WUK0); 1-acyl-sn-glycerol-3-phosphate acyltransferase epsilon (AGPAT5, Q9NUQ2)

Metabolites:
CDP-DG(18:0/22:5(7Z,10Z,13Z,16Z,19Z)); CDP-DG(22:5(7Z,10Z,13Z,16Z,19Z)/18:1(9Z)); CL(18:0/22:5(7Z,10Z,13Z,16Z,19Z)/22:5(7Z,10Z,13Z,16Z,19Z)/18:1(9Z)); Clupanodonoyl-CoA; Coenzyme A; Cytidine monophosphate; Cytidine triphosphate; Dihydroxyacetone phosphate; Glycerol 3-phosphate; Hydrogen Ion; LPA(18:0/0:0); NAD; NADH; PA(18:0/22:5(7Z,10Z,13Z,16Z,19Z)); PG(18:0/22:5(7Z,10Z,13Z,16Z,19Z)); PGP(18:0/22:5(7Z,10Z,13Z,16Z,19Z)); Phosphate; Pyrophosphate; Stearoyl-CoA; Water

Reactions and transport:
1. NADH + Dihydroxyacetone phosphate + Hydrogen Ion => NAD + Glycerol 3-phosphate; catalyst: Glycerol-3-phosphate dehydrogenase [NAD(+)], cytoplasmic (GPD1)
2. Stearoyl-CoA + Glycerol 3-phosphate => Coenzyme A + LPA(18:0/0:0); catalyst: Glycerol-3-phosphate acyltransferase 1, mitochondrial (GPAM)
3. Clupanodonoyl-CoA + LPA(18:0/0:0) => Coenzyme A + PA(18:0/22:5(7Z,10Z,13Z,16Z,19Z)); catalyst: 1-acyl-sn-glycerol-3-phosphate acyltransferase epsilon (AGPAT5)
4. PA(18:0/22:5(7Z,10Z,13Z,16Z,19Z)) + Cytidine triphosphate => CDP-DG(18:0/22:5(7Z,10Z,13Z,16Z,19Z)) + Pyrophosphate; catalyst: Phosphatidate cytidylyltransferase 2 (CDS2); EC 2.7.7.41
5. CDP-DG(18:0/22:5(7Z,10Z,13Z,16Z,19Z)) + Glycerol 3-phosphate => Cytidine monophosphate + PGP(18:0/22:5(7Z,10Z,13Z,16Z,19Z)); catalyst: CDP-diacylglycerol--glycerol-3-phosphate 3-phosphatidyltransferase, mitochondrial (PGS1); EC 2.7.8.5
6. Water + PGP(18:0/22:5(7Z,10Z,13Z,16Z,19Z)) => PG(18:0/22:5(7Z,10Z,13Z,16Z,19Z)) + Phosphate; catalyst: Phosphatidylglycerophosphatase and protein-tyrosine phosphatase 1 (PTPMT1)
7. PG(18:0/22:5(7Z,10Z,13Z,16Z,19Z)) + CDP-DG(22:5(7Z,10Z,13Z,16Z,19Z)/18:1(9Z)) => Cytidine monophosphate + CL(18:0/22:5(7Z,10Z,13Z,16Z,19Z)/22:5(7Z,10Z,13Z,16Z,19Z)/18:1(9Z)); catalyst: Cardiolipin synthase (CRLS1)

Linked pathways:
Glycolysis via Dihydroxyacetone phosphate

References:
PMID 16678169, PMID 21173190, PMID 22409430, PMID 18238778, PMID 16460752, PMID 24549054, PMID 7772607, PMID 14702039, PMID 17974005